Path2Models BMID000000141633: Polycyclic aromatic hydrocarbon degradation
Organism: Gloeobacter violaceus (strain PCC 7421)
4 reactions and 7 genes.
The model assigns no subsystems; reactions are grouped by the KEGG pathway of their KEGG reaction, so a group may be only a fragment of its pathway. Arrows are two-way because the pipeline did not curate directions.

1. R05657 (MNXR59905_i), EC 2.1.1.-
   1-phenanthrol + CH3-R ⇌ L-argininium(1+) + 1-methoxyphenanthrene  (intracellular)
   Genes: gll1483 or glr2816

2. R09180 (MNXR61052_i), EC 2.1.1.-
   CH3-R + 1-Hydroxy-6-methoxypyrene ⇌ 1,6-Dimethoxypyrene + L-argininium(1+)  (intracellular)
   Genes: gll1483 or glr2816

3. R07687 (MNXR60478_i), EC 1.14.-.-
   2 H(+) + dioxygen + acene + 2 e(-) ⇌ Anthracene-9,10-dihydrodiol  (intracellular)
   Genes: gll1922 or gll1935 or gll1942 or gll3063 or gll3064

4. R09177 (MNXR18659_i), EC 2.1.1.-
   H(+) + S-adenosyl-L-homocysteine + 1-Methoxypyrene ⇌ S-adenosyl-L-methionine + 1-Hydroxypyrene  (intracellular)
   Genes: gll1483 or glr2816

Genes: gll1483, glr2816, gll1922, gll1935, gll1942, gll3063, gll3064